Cardiolipin Biosynthesis CL(i-14:0/a-13:0/i-24:0/i-20:0)[rac] (SMP0543004)

Organism: Bos taurus
Category: Metabolite Pathway / Metabolic
Propagated by homology from SMP0359120

Summary
Cardiolipin (CL) is an important component of the inner mitochondrial membrane where it constitutes about 20% of the total lipid composition. It is essential for the optimal function of numerous enzymes that are involved in mitochondrial energy metabolism (Wikipedia). Cardiolipin biosynthesis occurs mainly in the mitochondria, but there also exists an alternative synthesis route for CDP-diacylglycerol that takes place in the endoplasmic reticulum. This second route may supplement this pathway. All membrane-localized enzymes are coloured dark green in the image. First, dihydroxyacetone phosphate (or glycerone phosphate) from glycolysis is used by the cytosolic enzyme glycerol-3-phosphate dehydrogenase [NAD(+)] to synthesize sn-glycerol 3-phosphate. Second, the mitochondrial outer membrane enzyme glycerol-3-phosphate acyltransferase esterifies an acyl-group to the sn-1 position of sn-glycerol 3-phosphate to form 1-acyl-sn-glycerol 3-phosphate (lysophosphatidic acid or LPA). Third, the enzyme 1-acyl-sn-glycerol-3-phosphate acyltransferase converts LPA into phosphatidic acid (PA or 1,2-diacyl-sn-glycerol 3-phosphate) by esterifying an acyl-group to the sn-2 position of the glycerol backbone. PA is then transferred to the inner mitochondrial membrane to continue cardiolipin synthesis. Fourth, magnesium-dependent phosphatidate cytidylyltransferase catalyzes the conversion of PA into CDP-diacylglycerol. Fifth, CDP-diacylglycerol--glycerol-3-phosphate 3-phosphatidyltransferase synthesizes phosphatidylglycerophosphate (PGP). Sixth, phosphatidylglycerophosphatase and protein-tyrosine phosphatase dephosphorylates PGP to form phosphatidylglycerol (PG). Last, cardiolipin synthase catalyzes the synthesis of cardiolipin by transferring a phosphatidyl group from a second CDP-diacylglycerol to PG. It requires a divalent metal cation cofactor.

Reactions among these elements
1. Dihydroxyacetone phosphate + NADH => Glycerol 3-phosphate + NAD; catalysed by Glycerol-3-phosphate dehydrogenase [NAD(+)], cytoplasmic (GPD1)
2. Isotetradecanoyl-CoA + Glycerol 3-phosphate => Coenzyme A + LysoPA(i-14:0/0:0); catalysed by Glycerol-3-phosphate acyltransferase
3. LysoPA(i-14:0/0:0) + Anteisotridecanoyl-CoA => PA(i-14:0/a-13:0) + Coenzyme A; catalysed by 1-Acyl-sn-glycerol-3-phosphate acyltransferase epsilon
4. Cytidine triphosphate + PA(i-14:0/a-13:0) => Pyrophosphate + CDP-DG(i-14:0/a-13:0); catalysed by Phosphatidate cytidylyltransferase 2
5. CDP-DG(i-14:0/a-13:0) + Glycerol 3-phosphate => PGP(i-14:0/a-13:0) + Cytidine monophosphate; catalysed by CDP-diacylglycerol--glycerol-3-phosphate 3-phosphatidyltransferase, mitochondrial

Proteins
Glycerol-3-phosphate dehydrogenase [NAD(+)], cytoplasmic (GPD1, Q5EA88); Glycerol-3-phosphate dehydrogenase [NAD(+)], cytoplasmic (GPD1, Q2HJE6); Phosphatidate cytidylyltransferase 2 (CDS2, A0JNC1); CDP-diacylglycerol--glycerol-3-phosphate 3-phosphatidyltransferase, mitochondrial (PGS1, Q2KJ28); Glycerol-3-phosphate acyltransferase; 1-Acyl-sn-glycerol-3-phosphate acyltransferase epsilon; Phosphatidylglycerophosphatase and protein-tyrosine phosphatase 1; Cardiolipin synthase

Genes in the diagram
GPAM, AGPAT4, PTPMT1, CRLS1

Metabolites
Anteisotridecanoyl-CoA; CDP-DG(i-14:0/a-13:0); CDP-DG(i-24:0/i-20:0); Coenzyme A; Cytidine monophosphate; Cytidine triphosphate; Dihydroxyacetone phosphate; Glycerol 3-phosphate; Hydrogen Ion; Isotetradecanoyl-CoA; LysoPA(i-14:0/0:0); NAD; NADH; PA(i-14:0/a-13:0); PG(16:0/16:0); PGP(i-14:0/a-13:0); Phosphate; Pyrophosphate; Water

References
PMID 16305752, PMID 16276094, PMID 19393038